One subsystem of AGORA2 Enterococcus faecalis SF24396, a genome-scale metabolic model of Enterococcus faecalis SF24396, version 2.01: 179 reactions and 120 genes.

- ATP + H2O => ADP + H+ + phosphate in the cytosol. Demand for ATP, Cytosolic, no gene assigned. MetaNetX MNXR892.
- => DNA replication in the cytosol. DNA replication, encoded by UMO_RS14920 and UMO_RS14830 and UMO_RS03525 and UMO_RS06375 and UMO_RS10135 and (UMO_RS12855 or UMO_RS03540) and (UMO_RS07075 or UMO_RS09080) and UMO_RS10075 and UMO_RS13570 and UMO_RS10465 and UMO_RS06380 and UMO_RS10620 and UMO_RS03505 and unknown gene and UMO_RS16085 and UMO_RS07885 and UMO_RS03510 and UMO_RS03530 and UMO_RS16210 and UMO_RS10460 and UMO_RS09995 and unknown gene and UMO_RS10080.
- => Protein biosynthesis in the cytosol. Protein biosynthesis, encoded by UMO_RS04350 and UMO_RS07515 and UMO_RS13555 and unknown gene and UMO_RS06745 and UMO_RS04315 and UMO_RS13350 and UMO_RS04285 and UMO_RS11800 and UMO_RS03555 and UMO_RS13385 and UMO_RS15405 and UMO_RS04310 and UMO_RS07685 and UMO_RS04290 and UMO_RS13380 and UMO_RS04380 and UMO_RS14615 and UMO_RS15930 and UMO_RS10840 and UMO_RS13425 and UMO_RS04260 and UMO_RS04375 and UMO_RS04295 and UMO_RS03705 and (UMO_RS05890 or UMO_RS11050) and UMO_RS04305 and UMO_RS16165 and UMO_RS03500 and UMO_RS04425 and UMO_RS04330 and UMO_RS04415 and UMO_RS14620 and UMO_RS16655 and UMO_RS07230 and (UMO_RS05765 or UMO_RS16570 or UMO_RS04355) and UMO_RS04365 and (UMO_RS03215 or UMO_RS03960) and UMO_RS04300 and UMO_RS11455 and UMO_RS04385 and UMO_RS04405 and UMO_RS04335 and UMO_RS11795 and (UMO_RS13040 or UMO_RS14440) and UMO_RS07525 and (UMO_RS05770 or UMO_RS05630 or UMO_RS07905) and UMO_RS13685 and UMO_RS08580 and UMO_RS04585 and UMO_RS04320 and UMO_RS06400 and UMO_RS03715 and UMO_RS15955 and UMO_RS09615 and UMO_RS07225 and UMO_RS15020 and UMO_RS04340 and UMO_RS06395 and (UMO_RS14680 or UMO_RS05780 or UMO_RS15010 or UMO_RS16575) and UMO_RS16200 and UMO_RS03545 and UMO_RS04325 and UMO_RS16660 and UMO_RS04370 and UMO_RS04255 and UMO_RS04360 and UMO_RS03535 and UMO_RS08305 and UMO_RS04410 and UMO_RS04560 and UMO_RS06390 and UMO_RS07300 and UMO_RS08310 and UMO_RS13225 and UMO_RS04345 and UMO_RS14610.
- => RNA transcription in the cytosol. RNA transcription, encoded by UMO_RS08670 and UMO_RS03495 and UMO_RS11460 and unknown genes and UMO_RS09030 and UMO_RS16090 and UMO_RS08665 and UMO_RS16690 and UMO_RS10000 and UMO_RS04420 and UMO_RS10170 and UMO_RS16685.
Boundary reactions, cytosol, leaves the system: 2-(Hydroxymethyl)phenol; 4-Hydroxy-benzyl alcohol; 5-deoxyribose; 5-Methylthio-D-ribose; glycolaldehyde; Hydroquinone; Sodium; teichuronic acid (GlcA + GalNac, 45 repeating unit).
Boundary reactions, cytosol, both ways: 4,5-dihydroxy-2,3-pentanedione; Produced biomass; Peptidoglycan polymer (n-1 subunits).
Boundary reactions, extracellular space, both ways: 1,5-Diaminopentane; 2-Oxobutanoate; L-dopa; 4-Aminobenzoate; 4-Amino-5-hydroxymethyl-2-methylpyrimidine; 5-Fluorouracil; 5-Methyltetrahydrofolate; 7-Aminoclonazepam; Acetate; Acetaldehyde; N-acetyl-D-glucosamine; (R)-Acetoin; Adenine; Adenosine; Adenosylcobalamin; L-alanine; L-alanyl-L-aspartate; L-alanyl-L-glutamine; L-alanyl-L-glutamate; L-alanylglycine; L-alanyl-L-histidine; L-alanyl-L-leucine; L-alanyl-L-threonine; Allantoin; 7-Amino Nitrozepam; L-arabinose; Arbutin; L-arginine; Arsenobetaine; L-asparagine; L-aspartate; Biotin; calcium(2+); Cob(I)alamin; Cob(II)alamin; Cadmium; cellobiose; L-cysteinylglycine; Chloramphenicol; Choline; Choline sulfate; Citrate; Chloride; Carbon dioxide; Co2+; L-Carnitine; cytosine; crotonobetaine; Cu2+; L-cysteine; Clonazepam; Gemcitabine; 2,2-Difluorodeoxyuridine; Dopamine; 2-deoxy-D-ribose; Ethanolamine; Ethanol; 5-Fluorocytosine; Fe2+; Fe3+; Ferrichrome; Folate; Formate; D-Fructose; D-Galactose; galactitol; D-Glucosamine; gamma-butyrobetaine; D-glucose; D-gluconate; L-glutamine; L-glutamate; Glycine; Glycyl-L-asparagine; Glycyl-L-aspartate; glycine betaine; Glycerol; Gly-Cys; Glycyl-L-glutamine; Glycyl-L-glutamate; Glycylleucine; Glycyl-L-methionine; Glycylphenylalanine; Glycylproline; Glycyl-L-tyrosine; Guanine; proton; Water; Hydrogen sulfide; Hg2+; L-histidine; Hypoxanthine; L-isoleucine; potassium; Kestose (2 fru, 1 glc inulin-type fructo-oligosaccharide); Kestopentaose (4 fru, 1 glc inulin-type fructo-oligosaccharide); Kestotetraose (3 fru, 1 glc inulin-type fructo-oligosaccharide); L-lactate; Lactose; L-leucine; L-lysine; L-malate; Maltose; Maltohexaose; maltotriose; D-Mannose; D-Methionine; L-methionine; L-methionyl-L-alanine; L-methionine-R-sulfoxide; L-Methionine Sulfoxide; magnesium; Mn2+; D-Mannitol; Menaquinone 7; Menaquinone 8; Sodium; Nicotinate; Nitrosochloramphenicol; Ammonium; NMN; Nitrite; Nitrate; Nitrazepam, Benzalin, Neozepam; O2; Ornithine; Lead; L-phenylalanine; Protoheme; hydrogenphosphate; (R)-Pantothenate; Diphosphate; L-proline; Putrescine; Pyridoxamine; Pyridoxal; Pyridoxine; Pyruvate; Ubiquinone-8; R406; R788 (Fostamatinib); D-ribose; Riboflavin; Salicin; D-glucitol; L-serine; sulfate; Spermidine; Succinate; Sucrose.
Boundary reactions, extracellular space, both ways: 5,6,7,8-Tetrahydrofolate; Thiamin; L-threonine; trimethylamine; Trimethylamine N-oxide; Trehalose; L-tryptophan; Tyramine; L-tyrosine; uracil; Urea; L-valine; Xanthine; Zinc.

Subsystem: Exchange/demand reaction